One subsystem of iCN718 strain model 470.1864, a genome-scale metabolic model of Acinetobacter baumannii strain 470.1864: 9 reactions and 10 genes.

- Isocitrate ⇌ Glyoxylate + Succinate in the cytosol. Isocitrate lyase (EC 4.1.3.1), encoded by ABAYE2783.
- Acetyl-CoA + Glyoxylate + H2O → CoA + H+ + L-Malate in the cytosol. Malate synthase (EC 2.3.3.9), encoded by ABAYE2053.
- Formate + NAD+ → CO2 + NADH in the cytosol. Formate dehydrogenase (EC 1.2.1.2), encoded by ABAYE0850.
- Glycolaldehyde + H2O + NAD+ → Glycolate C2H3O3 + 2 H+ + NADH in the cytosol. Glycolaldehyde dehydrogenase (EC 1.2.1.21), no gene assigned.
- 2-Phosphoglycolate + H2O → Glycolate C2H3O3 + Phosphate in the cytosol. Phosphoglycolate phosphatase (EC 3.1.3.18), encoded by ABAYE0081 or ABAYE2988 or ABAYE3373 or ABAYE3498 or ABAYE3835.
- 2-Hydroxy-3-oxopropanoate + H+ + NADH ⇌ (R)-Glycerate + NAD+ in the cytosol. Tartronate semialdehyde reductase (EC 1.1.1, 1.1.1.60), encoded by ABAYE1786.
- 2-Hydroxy-3-oxopropanoate + H+ + NADPH ⇌ (R)-Glycerate + NADP+ in the cytosol. Tartronate semialdehyde reductase (NADP), encoded by ABAYE1786.
- NAD+ + L-tartrate ⇌ H+ + NADH + Oxaloglycolate C4H2O6 in the cytosol. Tartrate dehydrogenase (EC 1.1.1.93), encoded by ABAYE2964.
- NAD+ + Meso Tartaric acid C4H4O6 ⇌ H+ + NADH + Oxaloglycolate C4H2O6 in the cytosol. Tartrate dehydrogenase (EC 1.1.1.93), encoded by ABAYE2964.

Subsystem: Glyoxylate and dicarboxylate metabolism